Path2Models BMID000000141753: Biotin metabolism
Organism: Rickettsia rickettsii str. Hlp#2
10 reactions and 5 genes.
The model assigns no subsystems; reactions are grouped by the KEGG pathway of their KEGG reaction, so a group may be only a fragment of its pathway. Arrows are two-way because the pipeline did not curate directions.

- H(+) + AMP + Holo-[carboxylase] <-> biotinyl-5'-AMP + Apo-[carboxylase] in the intracellular. Biotinyl-5'-AMP:apo-[carboxylase] ligase (AMP-forming) (EC 6.3.4.10, 6.3.4.11, 6.3.4.15, 6.3.4.9), encoded by RPK_02640. KEGG R05145.
- H(+) + ATP + biotin <-> diphosphate(3-) + biotinyl-5'-AMP in the intracellular. biotin:CoA ligase (AMP-forming) (EC 6.2.1.11, 6.3.4.10, 6.3.4.11, 6.3.4.15, 6.3.4.9), encoded by RPK_02640. KEGG R01074.
- H(+) + NADPH + 3-Ketoglutaryl-[acp] methyl ester <-> NADP(+) + 3-Hydroxyglutaryl-[acp] methyl ester in the intracellular. 3-hydroxyglutaryl-[acp]-methyl-ester:NADP+ oxidoreductase (EC 1.1.1.100), encoded by RPK_06470. KEGG R10116.
- H2O + Enoylglutaryl-[acp] methyl ester <-> 3-Hydroxyglutaryl-[acp] methyl ester in the intracellular. 3-hydroxyglutaryl-[acp]-methyl-ester hydro-lyase (EC 4.2.1.59), encoded by RPK_00040. KEGG R10117.
- H(+) + NADPH + Enoylglutaryl-[acp] methyl ester <-> NADP(+) + Glutaryl-[acp] methyl ester in the intracellular. glutaryl-[acp]-methyl-ester:NADP+ oxidoreductase (EC 1.3.1.10), encoded by RPK_03685. KEGG R10118.
- CO(2) + holo-[acyl-carrier protein] + 3-Ketopimeloyl-[acp] methyl ester <-> carboxyacetyl-[acyl-carrier protein] + Glutaryl-[acp] methyl ester in the intracellular. glutaryl-[acp]-methyl-ester:malonyl-[acyl-carrier protein] C-acyltransferase (decarboxylating) (EC 2.3.1.179, 2.3.1.41), encoded by RPK_06480. KEGG R10119.
- CO(2) + holo-[acyl-carrier protein] + 3-Ketoglutaryl-[acp] methyl ester <-> carboxyacetyl-[acyl-carrier protein] + Malonyl-[acp] methyl ester in the intracellular. malonyl-[acyl-carrier protein]-methyl-ester:malonyl-[acyl-carrier protein] C-acyltransferase (EC 2.3.1.179, 2.3.1.41), encoded by RPK_06480. KEGG R10115.
- H(+) + NADPH + 3-Ketopimeloyl-[acp] methyl ester <-> NADP(+) + 3-Hydroxypimeloyl-[acp] methyl ester in the intracellular. 3-hydroxypimeloyl-[acp]-methyl-ester:NADP+ oxidoreductase (EC 1.1.1.100), encoded by RPK_06470. KEGG R10120.
- H2O + Enoylpimeloyl-[acp] methyl ester <-> 3-Hydroxypimeloyl-[acp] methyl ester in the intracellular. 3-hydroxypimeloyl-[acp]-methyl-ester hydro-lyase (EC 4.2.1.59), encoded by RPK_00040. KEGG R10121.
- H(+) + NADPH + Enoylpimeloyl-[acp] methyl ester <-> Pimelyl-[acyl-carrier protein] methyl ester + NADP(+) in the intracellular. pimelyl-[acyl-carrier protein]-methyl-ester:NADP+ oxidoreductase (EC 1.3.1.10), encoded by RPK_03685. KEGG R10122.